Sulfur cycle - Lacticaseibacillus casei 12A
KEGG pathway lcx01320
Organism: Lacticaseibacillus casei 12A (Prokaryotes > Bacteria > Bacilli > Lacticaseibacillus)
Projected from a reference pathway through KEGG orthologs, so not all of it need apply to this organism.
Class: Pathway map

[Reactions]
Hydrogen sulfide => L-Cysteine. O-Acetyl-L-serine + Hydrogen sulfide <=> L-Cysteine + Acetate (R00897, EC 2.5.1.47). Catalysed by cysteine synthase: LCA12A_2482.

[Modules complete in this genome]
Cysteine biosynthesis, serine => cysteine (M00021)
